A KEGG organism pathway
Organism: Bartonella henselae BM1374165 (Prokaryotes > Bacteria > Alphaproteobacteria > Bartonella)
Genes are placed on KEGG's reference pathway by orthology. The organism may not use every step.

Reactions
* D-Glucose 1-phosphate => UDP-glucose. UTP + D-Glucose 1-phosphate <=> Diphosphate + UDP-glucose (R00289, EC 2.7.7.9). Catalysed by UTP--glucose-1-phosphate uridylyltransferase: galU (BM1374165_00183).
* D-Ribulose 5-phosphate <=> D-Xylulose 5-phosphate (R01529, EC 5.1.3.1). Catalysed by ribulose-phosphate 3-epimerase: rpe (BM1374165_01016).

Name of this pathway: Pentose and glucuronate interconversions - Bartonella henselae BM1374165
KEGG pathway bhs00040
Class: Metabolism > Carbohydrate metabolism
